# Propanoate metabolism - Streptococcus suis JS14 (serotype 14)
KEGG pathway sui00640
Organism: Streptococcus suis JS14 (serotype 14) (Prokaryotes > Bacteria > Bacilli > Streptococcus)
Genes are placed on KEGG's reference pathway by orthology. The organism may not use every step.
Class: Metabolism > Carbohydrate metabolism

Reactions:
* Oxaloacetate + Propanoyl-CoA <=> 2-Methylcitrate. 2-Methylcitrate + CoA <=> Propanoyl-CoA + Oxaloacetate + H2O (R00931, EC 2.3.3.5). Catalysed by 2-methylcitrate synthase: SSUJS14_1169.
* (Z)-But-2-ene-1,2,3-tricarboxylate <=> (2S,3R)-3-Hydroxybutane-1,2,3-tricarboxylate. (2S,3R)-3-Hydroxybutane-1,2,3-tricarboxylate <=> (Z)-But-2-ene-1,2,3-tricarboxylate + H2O (R04425, EC 4.2.1.99). Catalysed by aconitate hydratase A / 2-methylisocitrate dehydratase: SSUJS14_1170.
* Propanoyl phosphate <=> Propanoyl-CoA. Propanoyl-CoA + Orthophosphate <=> Propanoyl phosphate + CoA (R00921, EC 2.3.1.8). Catalysed by phosphate acetyltransferase: eutD (SSUJS14_1038).
* 2-Oxobutanoate <=> Propanoyl-CoA. 2-Oxobutanoate + CoA <=> Propanoyl-CoA + Formate (R06987, EC 2.3.1.54). Catalysed by formate C-acetyltransferase: SSUJS14_0195.
* Enzyme N6-(dihydrolipoyl)lysine => Enzyme N6-(lipoyl)lysine. Enzyme N6-(dihydrolipoyl)lysine + NAD+ <=> Enzyme N6-(lipoyl)lysine + NADH + H+ (R07618, EC 1.8.1.4). Catalysed by dihydrolipoyl dehydrogenase: SSUJS14_1796.
* Propanoate <=> Propanoyl phosphate. ATP + Propanoate <=> ADP + Propanoyl phosphate (R01353, EC 2.7.2.1). Catalysed by acetate kinase: ackA (SSUJS14_0134).
* Acetyl-CoA => Malonyl-CoA. ATP + Acetyl-CoA + HCO3- <=> ADP + Orthophosphate + Malonyl-CoA (R00742, EC 6.4.1.2). Catalysed by acetyl-CoA carboxylase, biotin carboxylase subunit: SSUJS14_1758; acetyl-CoA carboxylase carboxyl transferase subunit alpha: SSUJS14_1756; acetyl-CoA carboxylase carboxyl transferase subunit beta: SSUJS14_1757; acetyl-CoA carboxylase biotin carboxyl carrier protein: SSUJS14_1760.
* 2-Hydroxybutanoic acid <=> 2-Oxobutanoate. 2-Hydroxybutanoic acid + NAD+ <=> 2-Oxobutanoate + NADH + H+ (R01000, EC 1.1.1.27). Catalysed by L-lactate dehydrogenase: ldh (SSUJS14_1052).
* Hydroxyacetone => Propane-1,2-diol. Propane-1,2-diol + NAD+ <=> Hydroxyacetone + NADH + H+ (R10717, EC 1.1.1.6). Catalysed by glycerol dehydrogenase: gldA (SSUJS14_0804).
* (S)-Lactaldehyde <=> Methylglyoxal. (S)-Lactaldehyde + NAD+ <=> Methylglyoxal + NADH + H+ (R10715, EC 1.1.1.6). Catalysed by glycerol dehydrogenase: gldA.

Compounds on the reference map, across all species:
Acetyl-CoA; Oxaloacetate; Succinate; Thiamin diphosphate; Malonyl-CoA; Succinyl-CoA; beta-Alanine; Propanoyl-CoA; 2-Oxobutanoate; Glycerone phosphate; Propanoate; (S)-Lactate; 3-Oxopropanoate; (S)-Lactaldehyde; Propanal; Acrylic acid; Methylglyoxal; Propane-1,2-diol; (S)-Methylmalonyl-CoA; Propynoate; Lactoyl-CoA; Propenoyl-CoA; 3-Hydroxypropanoate; (R)-Methylmalonyl-CoA; Methylmalonate; 2-Methylcitrate; beta-Alanyl-CoA; Propanoyl phosphate; (Z)-But-2-ene-1,2,3-tricarboxylate; (2S,3R)-3-Hydroxybutane-1,2,3-tricarboxylate; Hydroxyacetone; 3-Hydroxypropionyl-CoA; Propane-1-ol; Propionyladenylate; 2-Hydroxybutanoic acid; 3-Oxopropionyl-CoA; (S)-Methylmalonate semialdehyde; Enzyme N6-(lipoyl)lysine; Enzyme N6-(dihydrolipoyl)lysine; 2-(alpha-Hydroxypropyl)thiamine diphosphate; Enzyme N6-(S-propyldihydrolipoyl)lysine; 2-Methyl-trans-aconitate

Related pathways:
* Glycolysis / Gluconeogenesis; Citrate cycle (TCA cycle); Glycine, serine and threonine metabolism; Cysteine and methionine metabolism; Valine, leucine and isoleucine degradation; Pyruvate metabolism; C5-Branched dibasic acid metabolism; Pantothenate and CoA biosynthesis
